# Flagellar assembly - Chlamydia trachomatis L2/434/Bu(f)
KEGG pathway ctlf02040
Organism: Chlamydia trachomatis L2/434/Bu(f) (Prokaryotes > Bacteria > Chlamydiota > Chlamydia)
Projected from a reference pathway through KEGG orthologs, so not all of it need apply to this organism.
Class: Cellular Processes > Cell motility

[Genes]
* CTLFINAL_00465: type III secretion system protein [K02409]
* CTLFINAL_00460: type III secretory flagellar biosynthesis [K02411]
* CTLFINAL_00455: type III secretion system ATPase [K02412; EC 7.4.2.8]
* CTLFINAL_00220: type III secretion system protein [K02417]
* CTLFINAL_01670: type III secretion system protein [K02400]
* CTLFINAL_04590: RNA polymerase sigma factor [K03086]
* CTLFINAL_04560: RNA polymerase sigma54 factor [K03092]
* CTLFINAL_01675: RNA polymerase sigma 70 [K02405]
